A KEGG organism pathway
Organism: Methanosarcina mazei Go1 (Prokaryotes > Archaea > Methanobacteriota > Methanosarcina)
The steps and any description are KEGG's general ones. This genome's genes are matched to them by orthology.

Genes:
  mutS (MM_1683): DNA mismatch repair protein [K03555]
  mutS (MM_1374): DNA mismatch repair protein [K07456]
  mutL (MM_1682): DNA mismatch repair protein [K03572]
  MM_0190: DNA helicase II [K03657; EC 5.6.2.4]
  MM_2716: conserved protein [K07462; EC 3.1.-.-]
  MM_1970: Single-stranded-DNA-specific exonuclease recJ [K07462; EC 3.1.-.-]
  recJ (MM_0213): putative single-stranded-DNA-specific exonuclease [K07462; EC 3.1.-.-]
  MM_1397: DNA polymerase sliding clamp [K04802]
  MM_1299: Replication factor-A protein [K07466]
  MM_2714: ATP-dependent DNA ligase [K10747; EC 6.5.1.1, 6.5.1.6, 6.5.1.7]

This pathway is Mismatch repair - Methanosarcina mazei Go1.
KEGG pathway mma03430
Class: Genetic Information Processing > Replication and repair
